Carbohydrates and related molecules in an organism or community that the file does not name
Subsystem of lane121s003976_shovill (franciscozorrilla/soil_auxo), a genome-scale metabolic model of an organism or community that the file does not name. It holds 13 reactions and 12 genes.
The model file names no subsystems; reactions are grouped by the subsystem or pathway that their identifiers have in BiGG, VMH, KEGG or MetaCyc, so a group may be only a fragment of its pathway.

reaction | equation | compartment | EC | gene rule | PMID
Aldehyde dehydrogenase  propanal  NAD | H2O + NAD+ + Propanal -> 2 H+ + NADH + Propionate (n-C3:0) | cytosol | - | contig00013_6 | -
Aldehyde dehydrogenase  aminoacetaldehyde  NAD | Aminoacetaldehyde C2H5NO + H2O + NAD+ -> Glycine + 2 H+ + NADH | cytosol | - | contig00013_6 | -
Arabinose reductase | L-Arabinose + H+ + NADPH <-> L Arabinitol + NADP+ | cytosol | 1.1.1.2, 1.1.1.21 | contig00009_60 or contig00044_27 | -
Beta glucosidase  cellobiose | Cellobiose + H2O -> 2 D-Glucose | extracellular space | 3.2.1.21, 3.2.1.74 | contig00025_26 | -
Beta glucosidase  methyl alpha D glucoside | H2O + Alpha Methyl D glucoside -> D-Glucose + Methanol | extracellular space | 3.2.1.21 | contig00025_26 | -
Beta glucosidase | H2O + Beta Methylglucoside -> D-Glucose + Methanol | extracellular space | 3.2.1.21 | contig00025_26 | -
FORAMD | Formamide + H2O -> Formate + Ammonium | cytosol | 3.5.1.49 | contig00022_4 | -
Gluconokinase | ATP + D Gluconate <-> 6-Phospho-D-gluconate + ADP + H+ | cytosol | 2.7.1.12 | contig00042_32 | -
Inositol catabolic reactions  lumped | 2-Inosose + ATP -> ADP + Dihydroxyacetone phosphate + 2 H+ + Malonate semialdehyde | cytosol | - | - | -
Maltodextrin glucosidase  dextrin | Dextrin + 2 H2O -> 2 D-Glucose | cytosol | - | contig00017_68 | -
B phosphoglucomutase | Beta D glucose 6 phosphate <-> Beta D Glucose 1 phosphate | cytosol | 5.4.2.6 | contig00009_103 | -
Salicin 6 phosphate glucohydrolase | H2O + Salicin 6-phosphate -> 2 Hydroxymethyl phenol + D-Glucose 6-phosphate | cytosol | 3.2.1.86 | contig00002_4 | -
Succinate dehydrogenase | FADH2 [cytosol] + 2 H+ [extracellular space] + Menaquinone 7 [cytosol] -> FAD [cytosol] + 2 H+ [cytosol] + Menaquinol 7 [cytosol] | several | - | contig00002_138 and contig00002_139 and contig00002_140 | -